Pentose and glucuronate interconversions in Marvinbryantia formatexigens I-52, DSM 14469
Subsystem of AGORA 1.03 Marvinbryantia formatexigens I-52, DSM 14469, a genome-scale metabolic model of Marvinbryantia formatexigens I-52, DSM 14469. It holds 16 reactions and 20 genes.

- L-arabinitol + NADP+ ⇌ L-arabinose + H+ + NADPH in the cytosol. L-arabinitol:NADP oxidoreductase, encoded by (478749.5.peg.1543 and 478749.5.peg.1727) or 478749.5.peg.1549 or 478749.5.peg.1715.
- L-arabinose ⇌ L-Ribulose in the cytosol. L-arabinose isomerase (EC 5.3.1.4, 5.3.1.5), encoded by 478749.5.peg.2801.
- D-Altronate → 2-Dehydro-3-deoxy-D-gluconate + H2O in the cytosol. altronate hydrolase (EC 4.2.1.7), encoded by 478749.5.peg.3722.
- 2-Dehydro-3-deoxy-D-gluconate + ATP → 2-Dehydro-3-deoxy-D-gluconate 6-phosphate + ADP + H+ in the cytosol. 2-dehydro-3-deoxygluconokinase (EC 2.7.1.178, 2.7.1.45), encoded by 478749.5.peg.1451 or 478749.5.peg.164.
- D-glucuronate ⇌ D-Fructuronate in the cytosol. glucuronate isomerase (D-glucuronate) (EC 5.3.1.12), encoded by 478749.5.peg.160 or 478749.5.peg.1692.
- D-Mannonate + NAD+ ⇌ D-Fructuronate + H+ + NADH in the cytosol. Mannonate oxidoreductase (EC 1.1.1.57), encoded by 478749.5.peg.163.
- D-Galacturonate ⇌ D-Tagaturonate in the cytosol. glucuronate isomerase (D-galacturonate) (EC 5.3.1.12), encoded by 478749.5.peg.160 or 478749.5.peg.1692.
- D-Altronate + NAD+ ⇌ H+ + NADH + D-Tagaturonate in the cytosol. tagaturonate reductase (EC 1.1.1.58), encoded by 478749.5.peg.3723.
- D-Mannonate → 2-Dehydro-3-deoxy-D-gluconate + H2O in the cytosol. D-mannonate hydrolyase (EC 4.2.1.8), encoded by 478749.5.peg.151.
- L-Ribulose 5-phosphate ⇌ L-Xylulose 5-phosphate in the cytosol. L-ribulose-5-phosphate 3-epimerase, encoded by 478749.5.peg.2567.
- L-Ribulose 5-phosphate ⇌ D-xylulose 5-phosphate(2-) in the cytosol. L-ribulose-phosphate 4-epimerase (EC 5.1.3.4), encoded by 478749.5.peg.2799.
- ATP + L-xylulose ⇌ ADP + H+ + L-Xylulose 1-phosphate in the cytosol. Rhamnulokinase, encoded by 478749.5.peg.1406.
- H2O + 2 NAD+ + UDPglucose ⇌ 3 H+ + 2 NADH + UDP-D-glucuronate in the cytosol. UDPglucoseNAD+ oxidoreductase, encoded by 478749.5.peg.2381 or 478749.5.peg.3782 or 478749.5.peg.4305.
- aldehydo-D-xylose ⇌ D-xylulose in the cytosol. xylose isomerase (EC 5.3.1.5), no gene assigned.
- 3-dehydro-L-gulonate + NADP+ ⇌ (4R,5S)-4,5,6-trihydroxy-2,3-dioxohexanoate + H+ + NADPH in the cytosol. 3-Dehydro-L-gulonate:NAD+ 2-oxidoreductase, encoded by 478749.5.peg.590.
- (4R,5S)-4,5,6-trihydroxy-2,3-dioxohexanoate + H+ + NADH → 3-dehydro-L-gulonate + NAD+ in the cytosol. 2,3 dioxo-L-gulonate reductase (EC 1.1.1.130), encoded by 478749.5.peg.590.